# Cardiolipin Biosynthesis CL(16:0/20:5(5Z,8Z,11Z,14Z,17Z)/20:2(11Z,14Z)/20:3(11Z,14Z,17Z)) (SMP0207653)

Organism: Homo sapiens
Category: Metabolite Pathway / Metabolic

## Reactions among these elements
1. Dihydroxyacetone phosphate + NADH => Glycerol 3-phosphate + NAD; catalyst: Glycerol-3-phosphate dehydrogenase [NAD(+)], cytoplasmic (GPD1)
2. CDP-DG(16:0/20:5(5Z,8Z,11Z,14Z,17Z)) + Glycerol 3-phosphate => PGP(16:0/20:5(5Z,8Z,11Z,14Z,17Z)) + Cytidine monophosphate; catalyst: CDP-diacylglycerol--glycerol-3-phosphate 3-phosphatidyltransferase, mitochondrial
3. LysoPA(16:0/0:0) + Eicosapentaenoyl-CoA => Coenzyme A + PA(16:0/20:5(5Z,8Z,11Z,14Z,17Z)); catalyst: 1-Acyl-sn-glycerol-3-phosphate acyltransferase epsilon

## Proteins
Glycerol-3-phosphate dehydrogenase [NAD(+)], cytoplasmic (GPD1, P21695); 1-Acyl-sn-glycerol-3-phosphate acyltransferase epsilon (AGPAT5, Q9NUQ2); Phosphatidate cytidylyltransferase 2 (CDS2, O95674); CDP-diacylglycerol--glycerol-3-phosphate 3-phosphatidyltransferase, mitochondrial (PGS1, Q32NB8); Phosphatidylglycerophosphatase and protein-tyrosine phosphatase 1 (PTPMT1, Q8WUK0); Cardiolipin synthase (CRLS1, Q9UJA2); Glycerol-3-phosphate acyltransferase

## Genes in the diagram
GPAM

## Metabolites
CDP-DG(16:0/20:5(5Z,8Z,11Z,14Z,17Z)); Coenzyme A; Cytidine monophosphate; Cytidine triphosphate; Dihydroxyacetone phosphate; Eicosapentaenoyl-CoA; Glycerol 3-phosphate; Hydrogen Ion; LysoPA(16:0/0:0); NAD; NADH; PA(16:0/20:5(5Z,8Z,11Z,14Z,17Z)); PG(16:0/16:0); PGP(16:0/20:5(5Z,8Z,11Z,14Z,17Z)); Phosphate; Pyrophosphate; Water

## Description
Cardiolipin (CL) is an important component of the inner mitochondrial membrane where it constitutes about 20% of the total lipid composition. It is essential for the optimal function of numerous enzymes that are involved in mitochondrial energy metabolism (Wikipedia). Cardiolipin biosynthesis occurs mainly in the mitochondria, but there also exists an alternative synthesis route for CDP-diacylglycerol that takes place in the endoplasmic reticulum. This second route may supplement this pathway. All membrane-localized enzymes are coloured dark green in the image. First, dihydroxyacetone phosphate (or glycerone phosphate) from glycolysis is used by the cytosolic enzyme glycerol-3-phosphate dehydrogenase [NAD(+)] to synthesize sn-glycerol 3-phosphate. Second, the mitochondrial outer membrane enzyme glycerol-3-phosphate acyltransferase esterifies an acyl-group to the sn-1 position of sn-glycerol 3-phosphate to form 1-acyl-sn-glycerol 3-phosphate (lysophosphatidic acid or LPA). Third, the enzyme 1-acyl-sn-glycerol-3-phosphate acyltransferase converts LPA into phosphatidic acid (PA or 1,2-diacyl-sn-glycerol 3-phosphate) by esterifying an acyl-group to the sn-2 position of the glycerol backbone. PA is then transferred to the inner mitochondrial membrane to continue cardiolipin synthesis. Fourth, magnesium-dependent phosphatidate cytidylyltransferase catalyzes the conversion of PA into CDP-diacylglycerol. Fifth, CDP-diacylglycerol--glycerol-3-phosphate 3-phosphatidyltransferase synthesizes phosphatidylglycerophosphate (PGP). Sixth, phosphatidylglycerophosphatase and protein-tyrosine phosphatase dephosphorylates PGP to form phosphatidylglycerol (PG). Last, cardiolipin synthase catalyzes the synthesis of cardiolipin by transferring a phosphatidyl group from a second CDP-diacylglycerol to PG. It requires a divalent metal cation cofactor.

## References
PMID 16678169, PMID 21173190, PMID 22409430, PMID 16460752, PMID 24549054, PMID 7772607, PMID 14702039, PMID 17974005